iECNA114_1301 (pascalaldo/bigg_models_data): Lipopolysaccharide Biosynthesis / Recycling
Organism: an organism or community that the file does not name
56 reactions and 44 genes.
The model file names no subsystems; reactions are grouped by the subsystem or pathway that their identifiers have in BiGG, VMH, KEGG or MetaCyc, so a group may be only a fragment of its pathway.

1. core oligosaccharide lipid A transport via ABC system (periplasm) (COLIPAabcpp)
   ATP [cytosol] + core oligosaccharide lipid A [cytosol] + H2O [cytosol] => ADP [cytosol] + core oligosaccharide lipid A [periplasm] + H+ [cytosol] + Phosphate [cytosol]
   Genes: ECNA114_1000

2. Lipid A core kinase (periplasm) (COLIPAKpp)
   core oligosaccharide lipid A + Undecaprenyl diphosphate => core oligosaccharide lipid A diphosphate + Undecaprenyl phosphate  (periplasm)
   Genes: ECNA114_2268

3. core oligosaccharide lipid A diphosphate transport via ABC system (periplasm to extracellular) (COLIPAPabctex)
   ATP [cytosol] + core oligosaccharide lipid A diphosphate [periplasm] + H2O [cytosol] => ADP [cytosol] + core oligosaccharide lipid A diphosphate [extracellular space] + H+ [cytosol] + Phosphate [cytosol]
   Genes: ECNA114_3279 and ECNA114_3280 and ECNA114_3278 and ECNA114_4485 and ECNA114_4486

4. undecaprenyl phosphate transport (cytoplasm to periplasm) (UDCPPtppi)
   Undecaprenyl phosphate [periplasm] => Undecaprenyl phosphate [cytosol]

5. undecaprenyl phosphate-L-Ara4FN transferase (UPLA4FNT)
   Undecaprenyl phosphate + uridine 5''-diphospho-{beta}-4-deoxy-4-formamido-L-arabinose => undecaprenyl phosphate-4-amino-4-formyl-L-arabinose + UDP  (cytosol)
   Genes: ECNA114_2347

6. undecaprenyl phosphate-L-Ara4FN formylase (UPLA4FNF)
   H2O + undecaprenyl phosphate-4-amino-4-formyl-L-arabinose => Formate + undecaprenyl phosphate-4-amino-4-deoxy-L-arabinose  (cytosol)
   Genes: ECNA114_2349

7. transport (cytoplasm to periplasm) (ULA4Ntppi)
   undecaprenyl phosphate-4-amino-4-deoxy-L-arabinose [cytosol] => undecaprenyl phosphate-4-amino-4-deoxy-L-arabinose [periplasm]
   Genes: ECNA114_2351 and ECNA114_2352

8. 4-amino-4-deoxy-L-arabinotransferase (LPS lipid A modification, periplasmic face of membrane)) (LA4NTpp)
   core oligosaccharide lipid A + undecaprenyl phosphate-4-amino-4-deoxy-L-arabinose => 4-Amino-4-deoxy-L-arabinose modified core oligosaccharide lipid A + Undecaprenyl phosphate  (periplasm)
   Genes: ECNA114_2350

9. arabinose modified core oligosaccharide lipid A transport via ABC system (periplasm to extracellular) (ACOLIPAabctex)
   4-Amino-4-deoxy-L-arabinose modified core oligosaccharide lipid A [periplasm] + ATP [cytosol] + H2O [cytosol] => 4-Amino-4-deoxy-L-arabinose modified core oligosaccharide lipid A [extracellular space] + ADP [cytosol] + H+ [cytosol] + Phosphate [cytosol]
   Genes: ECNA114_3279 and ECNA114_3280 and ECNA114_3278 and ECNA114_4485 and ECNA114_4486

10. core oligosaccharide lipid A transport via ABC system (periplasm to extracellular) (COLIPAabctex)
   ATP [cytosol] + core oligosaccharide lipid A [periplasm] + H2O [cytosol] => ADP [cytosol] + core oligosaccharide lipid A [extracellular space] + H+ [cytosol] + Phosphate [cytosol]
   Genes: ECNA114_3279 and ECNA114_3280 and ECNA114_3278 and ECNA114_4485 and ECNA114_4486

11. enterobacterial common antigen (x4) core oligosaccharide lipid A transport via ABC system (periplasm to extracellular) (ECA4COLIPAabctex)
   ATP [cytosol] + (enterobacterial common antigen)x4 core oligosaccharide lipid A [periplasm] + H2O [cytosol] => ADP [cytosol] + (enterobacterial common antigen)x4 core oligosaccharide lipid A [extracellular space] + H+ [cytosol] + Phosphate [cytosol]
   Genes: ECNA114_3279 and ECNA114_3280 and ECNA114_3278 and ECNA114_4485 and ECNA114_4486

12. enterobacterial common antigen transferase (flippase, cytoplasm to periplasm) (ECAtpp)
   Undecaprenyl-diphospho N-acetylglucosamine-N-acetylmannosaminuronate-N-acetamido-4,6-dideoxy-D-galactose [cytosol] => Undecaprenyl-diphospho N-acetylglucosamine-N-acetylmannosaminuronate-N-acetamido-4,6-dideoxy-D-galactose [periplasm]
   Genes: ECNA114_3930

13. enterobacterial common antigen polymerase (periplasm) (ECAP1pp)
   2 Undecaprenyl-diphospho N-acetylglucosamine-N-acetylmannosaminuronate-N-acetamido-4,6-dideoxy-D-galactose => (enterobacterial common antigen)x2 undecaprenyl-diphosphate + H+ + Undecaprenyl diphosphate  (periplasm)
   Genes: ECNA114_3932 and ECNA114_3923

14. enterobacterial common antigen polymerase (periplasm) (ECAP2pp)
   (enterobacterial common antigen)x2 undecaprenyl-diphosphate + Undecaprenyl-diphospho N-acetylglucosamine-N-acetylmannosaminuronate-N-acetamido-4,6-dideoxy-D-galactose => (enterobacterial common antigen)x3 undecaprenyl-diphosphate + H+ + Undecaprenyl diphosphate  (periplasm)
   Genes: ECNA114_3932 and ECNA114_3923

15. enterobacterial common antigen polymerase (periplasm) (ECAP3pp)
   (enterobacterial common antigen)x3 undecaprenyl-diphosphate + Undecaprenyl-diphospho N-acetylglucosamine-N-acetylmannosaminuronate-N-acetamido-4,6-dideoxy-D-galactose => (enterobacterial common antigen)x4 undecaprenyl-diphosphate + H+ + Undecaprenyl diphosphate  (periplasm)
   Genes: ECNA114_3932 and ECNA114_3923

16. glucosyltransferase I (LPS core synthesis) (GLCTR1)
   inner core oligosaccharide lipid A (E coli) + UDPglucose => glucosyl-inner core oligosaccharide lipid A + H+ + UDP  (cytosol)
   Genes: ECNA114_3776

17. KDO(2)-lipid IV A transport via ABC system (periplasm to extracellular) (K2L4Aabctex)
   ATP [cytosol] + H2O [cytosol] + KDO(2)-lipid IV(A) [periplasm] => ADP [cytosol] + H+ [cytosol] + KDO(2)-lipid IV(A) [extracellular space] + Phosphate [cytosol]
   Genes: ECNA114_3279 and ECNA114_3280 and ECNA114_3278 and ECNA114_4485 and ECNA114_4486

18. 3-deoxy -D-manno-octulosonic -acid 8-phosphate synthase (KDOPS), EC 2.5.1.55
   D-Arabinose 5-phosphate + H2O + Phosphoenolpyruvate => 3-Deoxy-D-manno-octulosonate 8-phosphate + Phosphate  (cytosol)
   Genes: ECNA114_1380

19. 3-deoxy-manno-octulosonate-8-phosphatase (KDOPP), EC 3.1.3.45
   H2O + 3-Deoxy-D-manno-octulosonate 8-phosphate => 3-Deoxy-D-manno-2-octulosonate + Phosphate  (cytosol)
   Genes: ECNA114_3277

20. 3-deoxy-manno-octulosonate cytidylyltransferase (KDOCT2), EC 2.7.7.38
   CTP + 3-Deoxy-D-manno-2-octulosonate => CMP-3-deoxy-D-manno-octulosonate + Diphosphate  (cytosol)
   Genes: ECNA114_1004

21. 3-deoxy-D-manno-octulosonic acid transferase (MOAT), EC 2.4.99.12
   CMP-3-deoxy-D-manno-octulosonate + 2,3,2'3'-Tetrakis(beta-hydroxymyristoyl)-D-glucosaminyl-1,6-beta-D-glucosamine 1,4'-bisphosphate => CMP + H+ + KDO-lipid IV(A)  (cytosol)
   Genes: ECNA114_3778

22. 3-deoxy-D-manno-octulosonic acid transferase (MOAT2), EC 2.4.99.13
   CMP-3-deoxy-D-manno-octulosonate + KDO-lipid IV(A) => CMP + H+ + KDO(2)-lipid IV(A)  (cytosol)
   Genes: ECNA114_3778

23. Endotoxin Synthesis (lauroyl transferase) (EDTXS1), EC 2.3.1.241
   Dodecanoyl-ACP (n-C12:0ACP) + KDO(2)-lipid IV(A) => acyl carrier protein + KDO(2)-lipid IV(A) with laurate  (cytosol)
   Genes: ECNA114_1111

24. UDP-N-acetylglucosamine acyltransferase (UAGAAT), EC 2.3.1.129
   (R)-3-Hydroxytetradecanoyl-[acyl-carrier protein] + UDP-N-acetyl-D-glucosamine <=> acyl carrier protein + UDP-3-O-(3-hydroxytetradecanoyl)-N-acetylglucosamine  (cytosol)
   Genes: ECNA114_1151 and ECNA114_0171

25. UDP-3-O-acetylglucosamine deacetylase (UHGADA), EC 3.5.1.108
   H2O + UDP-3-O-(3-hydroxytetradecanoyl)-N-acetylglucosamine => Acetate + UDP-3-O-(3-hydroxytetradecanoyl)-D-glucosamine  (cytosol)
   Genes: ECNA114_0089

26. UDP-3-O-(3-hydroxymyristoyl)glucosamine acyltransferase (U23GAAT), EC 2.3.1.191
   (R)-3-Hydroxytetradecanoyl-[acyl-carrier protein] + UDP-3-O-(3-hydroxytetradecanoyl)-D-glucosamine => acyl carrier protein + H+ + UDP-2,3-bis(3-hydroxytetradecanoyl)glucosamine  (cytosol)
   Genes: ECNA114_0169

27. Lipid A disaccaride synthase (LPADSS), EC 2.4.1.182
   2,3-Bis(3-hydroxytetradecanoyl)-beta-D-glucosaminyl 1-phosphate + UDP-2,3-bis(3-hydroxytetradecanoyl)glucosamine => H+ + Lipid A Disaccharide + UDP  (cytosol)
   Genes: ECNA114_0172

28. Tetraacyldisaccharide 4'kinase (TDSK), EC 2.7.1.130
   ATP + Lipid A Disaccharide => ADP + H+ + 2,3,2'3'-Tetrakis(beta-hydroxymyristoyl)-D-glucosaminyl-1,6-beta-D-glucosamine 1,4'-bisphosphate  (cytosol)
   Genes: ECNA114_1001

29. UDP-sugar hydrolase (USHD), EC 3.6.1.54
   H2O + UDP-2,3-bis(3-hydroxytetradecanoyl)glucosamine => 2 H+ + 2,3-Bis(3-hydroxytetradecanoyl)-beta-D-glucosaminyl 1-phosphate + UMP  (cytosol)
   Genes: ECNA114_1432

30. Endotoxin Synthesis (myristoyl transferase) (EDTXS2), EC 2.3.1.243
   KDO(2)-lipid IV(A) with laurate + Myristoyl-ACP (n-C14:0ACP) => acyl carrier protein + KDO(2)-lipid (A)  (cytosol)
   Genes: ECNA114_1903

31. heptosyltransferase I (LPS core synthesis) (HEPT1), EC 2.4
   ADP-L-glycero-D-manno-heptose + KDO(2)-lipid (A) => ADP + H+ + heptosyl-kdo2-lipidA  (cytosol)
   Genes: ECNA114_3774

32. heptosyltransferase II (LPS core synthesis) (HEPT2), EC 2
   ADP-L-glycero-D-manno-heptose + heptosyl-kdo2-lipidA => ADP + H+ + heptosyl-heptosyl-kdo2-lipidA  (cytosol)
   Genes: ECNA114_3773

33. LPS heptose kinase I (LPS core synthesis) (HEPK1)
   ATP + heptosyl-heptosyl-kdo2-lipidA => ADP + H+ + phospho-heptosyl-heptosyl-kdo2-lipidA  (cytosol)
   Genes: ECNA114_3775

34. heptosyltransferase III (LPS core synthesis) (HEPT3)
   ADP-L-glycero-D-manno-heptose + phospho-heptosyl-heptosyl-kdo2-lipidA => ADP + H+ + heptosyl-phospho-heptosyl-heptosyl-kdo2-lipidA  (cytosol)
   Genes: ECNA114_3777

35. lipid A transport via ABC system (periplasm) (LIPAabcpp)
   ATP [cytosol] + H2O [cytosol] + KDO(2)-lipid (A) [cytosol] => ADP [cytosol] + H+ [cytosol] + KDO(2)-lipid (A) [periplasm] + Phosphate [cytosol]
   Genes: ECNA114_1000

36. lipid A transport via ABC system (periplasm to extracellular) (LIPAabctex)
   ATP [cytosol] + H2O [cytosol] + KDO(2)-lipid (A) [periplasm] => ADP [cytosol] + H+ [cytosol] + KDO(2)-lipid (A) [extracellular space] + Phosphate [cytosol]
   Genes: ECNA114_3279 and ECNA114_3280 and ECNA114_3278 and ECNA114_4485 and ECNA114_4486

37. phosphoethanolamine transferase (c-C16:1) (PETNT161pp)
   KDO(2)-lipid (A) + phosphatidylethanolamine (dihexadec-9enoyl, n-C16:1) => 1,2-Diacyl-sn-glycerol (dihexadec-9-enoyl, n-C16:1) + phosphoethanolamine KDO(2)-lipid (A)  (periplasm)
   Genes: ECNA114_3697

38. phosphoethanolamine lipid A transport via ABC system (periplasm to extracellular) (ENLIPAabctex)
   ATP [cytosol] + phosphoethanolamine KDO(2)-lipid (A) [periplasm] + H2O [cytosol] => ADP [cytosol] + phosphoethanolamine KDO(2)-lipid (A) [extracellular space] + H+ [cytosol] + Phosphate [cytosol]
   Genes: ECNA114_3279 and ECNA114_3280 and ECNA114_3278 and ECNA114_4485 and ECNA114_4486

39. phosphoethanolamine transferase (c-C16:1) (PETNT181pp)
   KDO(2)-lipid (A) + phosphatidylethanolamine (dioctadec-11-enoyl, n-C18:1) => 1,2-Diacyl-sn-glycerol (dioctadec-11-enoyl, n-C18:1) + phosphoethanolamine KDO(2)-lipid (A)  (periplasm)
   Genes: ECNA114_3697

40. Endotoxin Synthesis (palmitoleoyl ACP) (EDTXS3)
   cis-hexadec-9-enoyl-[acyl-carrier protein] (n-C16:1) + KDO(2)-lipid IV(A) => acyl carrier protein + KDO(2)-lipid IV(A) with palmitoleoyl  (cytosol)
   Genes: ECNA114_2459

41. Endotoxin Synthesis (myristoyl transferase) (EDTXS4)
   KDO(2)-lipid IV(A) with palmitoleoyl + Myristoyl-ACP (n-C14:0ACP) => acyl carrier protein + cold adapted KDO(2)-lipid (A)  (cytosol)
   Genes: ECNA114_1903

42. lipid (cold) A transport via ABC system (periplasm) (LIPACabcpp)
   ATP [cytosol] + H2O [cytosol] + cold adapted KDO(2)-lipid (A) [cytosol] => ADP [cytosol] + H+ [cytosol] + cold adapted KDO(2)-lipid (A) [periplasm] + Phosphate [cytosol]
   Genes: ECNA114_1000

43. cold lipid A transport via ABC system (periplasm to extracellular) (CLIPAabctex)
   ATP [cytosol] + H2O [cytosol] + cold adapted KDO(2)-lipid (A) [periplasm] => ADP [cytosol] + H+ [cytosol] + cold adapted KDO(2)-lipid (A) [extracellular space] + Phosphate [cytosol]
   Genes: ECNA114_3279 and ECNA114_3280 and ECNA114_3278 and ECNA114_4485 and ECNA114_4486

44. O16 antigen (x4) core oligosaccharide lipid A transport via ABC system (periplasm to extracellular) (O16A4COLIPAabctex)
   ATP [cytosol] + H2O [cytosol] + (O16 antigen)x4 core oligosaccharide lipid A [periplasm] => ADP [cytosol] + H+ [cytosol] + (O16 antigen)x4 core oligosaccharide lipid A [extracellular space] + Phosphate [cytosol]
   Genes: ECNA114_3279 and ECNA114_3280 and ECNA114_3278 and ECNA114_4485 and ECNA114_4486

45. rhamanosyl-N-acetylglucosamyl-undecaprenyl diphosphate O-acetyltransferase (LPS O16 antigen biosynthesis) (O16AT)
   Acetyl-CoA + rhamanosyl-N-acetylglucosamyl-undecaprenyl diphosphate => O-acetyl-rhamanosyl-N-acetylglucosamyl-undecaprenyl diphosphate + Coenzyme A  (cytosol)
   Genes: wbbJ

46. glucosyltransferase II (LPS O16 antigen biosynthesis) (O16GLCT2)
   galactofuranosyl-glucosyl-O-acetyl-rhamanosyl-N-acetylglucosamyl-undecaprenyl diphosphate + UDPglucose => H+ + O16 antigen undecaprenyl diphosphate + UDP  (cytosol)

47. sedoheptulose 7-phosphate isomerase (S7PI), EC 5.3.1.28
   Sedoheptulose 7-phosphate => D-Glycero-D-manno-heptose 7-phosphate  (cytosol)
   Genes: ECNA114_0204

48. D-glycero-D-manno-heptose 7-phosphate kinase (GMHEPK)
   ATP + D-Glycero-D-manno-heptose 7-phosphate => ADP + D-Glycero-D-manno-heptose 1,7-bisphosphate + H+  (cytosol)
   Genes: ECNA114_3145

49. D-glycero-D-manno-heptose 1,7-bisphosphate phosphatase (GMHEPPA)
   D-Glycero-D-manno-heptose 1,7-bisphosphate + H2O => D-Glycero-D-manno-heptose 1-phosphate + Phosphate  (cytosol)
   Genes: ECNA114_0191

50. D-glycero-D-manno-hepose 1-phosphate adenyltransferase (GMHEPAT), EC 2.7.7.70
   ATP + D-Glycero-D-manno-heptose 1-phosphate + H+ => ADP-D-glycero-D-manno-heptose + Diphosphate  (cytosol)
   Genes: ECNA114_3145

51. ADP-D-glycero-D-manno-heptose epimerase (AGMHE), EC 5.1.3.20
   ADP-D-glycero-D-manno-heptose => ADP-L-glycero-D-manno-heptose  (cytosol)
   Genes: ECNA114_3772

52. UDP-glucuronate C-4'' decarboxylase (UDPGDC), EC 1.1.1.305
   Nicotinamide adenine dinucleotide + UDP-D-glucuronate => CO2 + Nicotinamide adenine dinucleotide - reduced + UDP-4-keto-pyranose  (cytosol)
   Genes: ECNA114_2348

53. UDP-4''-ketopentose:UDP-4-amino-4-deoxy-L-arabinose aminotransferase (UDPKAAT), EC 2.6.1.87
   L-Glutamate + UDP-4-keto-pyranose <=> 2-Oxoglutarate + uridine 5''-diphospho-{beta}-4-deoxy-4-amino-L-arabinose  (cytosol)
   Genes: ECNA114_2346

54. UDP-L-Ara4N formyltransferase (ULA4NFT), EC 2.1.2.13
   10-Formyltetrahydrofolate + uridine 5''-diphospho-{beta}-4-deoxy-4-amino-L-arabinose => H+ + 5,6,7,8-Tetrahydrofolate + uridine 5''-diphospho-{beta}-4-deoxy-4-formamido-L-arabinose  (cytosol)
   Genes: ECNA114_2348

55. phosphoethanolamine lipid IVa transport via vector periplasm to extracellular (ENLIPIDAt1ex)
   periplasmic lipid A binding protein + 1' Phosphoethanolamin lipidIVa => 1' Phosphoethanolamin lipidIVa  (periplasm)
   Genes: (ECNA114_3280 and ECNA114_4485 and ECNA114_4486) or (ECNA114_3280 and ECNA114_4485 and ECNA114_4486 and ECNA114_3278)

56. phosphoethanolamine lipid IVa transport via vector periplasm to extracellular (ENLIPIDAt2ex)
   1' Phosphoethanolamin lipidIVa [periplasm] => periplasmic lipid A binding protein [periplasm] + 1' Phosphoethanolamin lipidIVa [extracellular space]
   Genes: ECNA114_0044 and ECNA114_0581